Coumarine and phenylpropanoid biosynthesis (Lignin subunit in Arabidopsis thaliana
Subsystem of Model Exported from COBRA Toolbox (LucianaMartins26/DielModels), a genome-scale metabolic model of Arabidopsis thaliana. It holds 7 reactions and 12 genes.

1. 4-Hydroxycinnamyl aldehyde:NADP+ oxidoreductase (CoA-cinnamoylating), EC 1.2.1.44
   NADPH + p-Coumaroyl-CoA => 4-Hydroxycinnamyl aldehyde + CoA_c + NADP+  (unknownCompartment3)
   Genes: CCR1 or CCR2

2. 4-Coumarate:oxygen oxidoreductase, EC 1.14.18.1
   4-Coumarate + Oxygen_c => 3,4-Dihydroxy-trans-cinnamate + H2O_c  (unknownCompartment3)

3. S-Adenosyl-L-methionine:3,4-dihydroxy-trans-cinnamate 3-O-methyltransferase, EC 2.1.1.68
   3,4-Dihydroxy-trans-cinnamate + S-Adenosyl-L-methionine => Ferulate + S-Adenosyl-L-homocysteine  (unknownCompartment3)
   Genes: COBRAProtein1287

4. ferulate-5-hydroxylase, EC 1.14.-.-, 1.14.13.-
   Ferulate + H+_c + NADPH + Oxygen_c => 5-Hydroxyferulate + H2O_c + NADP+  (unknownCompartment3)
   Genes: CYP98A8 or CYP98A9 or CYP98A3 or AT3G24200 or DWF4 or BETA-OHASE 1 or FAH1 or CYP84A4 or BETA-OHASE 2

5. S-Adenosyl-L-methionine:3,4-dihydroxy-trans-cinnamate 3-O-methyltransferase, EC 2.1.1.68
   5-Hydroxyferulate + S-Adenosyl-L-methionine => S-Adenosyl-L-homocysteine + Sinapate  (unknownCompartment3)

6. Coniferyl aldehyde:NADP+ oxidoreductase (CoA-cinnamoylating), EC 1.2.1.44
   Feruloyl-CoA + H+_c + NADPH => CoA_c + Coniferyl aldehyde + NADP+  (unknownCompartment3)
   Genes: CCR1 or CCR2

7. 2-Aminomuconate aminohydrolase, EC 1.2.1.44
   NADPH + Sinapoyl-CoA => CoA_c + NADP+ + Sinapoyl aldehyde  (unknownCompartment3)
   Genes: CCR1 or CCR2